# Metabolic pathways - Teichococcus cervicalis (part 7 of 8)
KEGG pathway rcv01100
Organism: Teichococcus cervicalis (Prokaryotes > Bacteria > Alphaproteobacteria > Roseomonas)
Projected from a reference pathway through KEGG orthologs, so not all of it need apply to this organism.

Further reactions:
* N-Methylhydantoin <=> N-Carbamoylsarcosine. ATP + N-Methylhydantoin + 2 H2O <=> ADP + Orthophosphate + N-Carbamoylsarcosine (R03187, EC 3.5.2.14). Catalysed by N-methylhydantoinase A: PFY06_08070, PFY06_15210; N-methylhydantoinase B: PFY06_00610, PFY06_08065, PFY06_15205.
* L-Glutamate 5-semialdehyde <=> L-Glutamate. L-Glutamate 5-semialdehyde + NAD+ + H2O <=> L-Glutamate + NADH + H+ (R00245, EC 1.2.1.88). Catalysed by RHH-type transcriptional regulator, proline utilization regulon repressor / proline dehydrogenase / delta 1-pyrroline-5-carboxylate dehydrogenase: putA.
* 3'-Phosphoadenylyl sulfate <=> Adenylyl sulfate. 3'-Phosphoadenylyl sulfate + H2O <=> Adenylyl sulfate + Orthophosphate (R00508, EC 3.1.3.7). Catalysed by 3'(2'), 5'-bisphosphate nucleotidase: cysQ (PFY06_03380).
* Galactitol <=> Galactitol 1-phosphate. Galactitol + Protein N(pi)-phospho-L-histidine <=> Galactitol 1-phosphate + Protein histidine (R05570, EC 2.7.1.200). Catalysed by galactitol PTS system EIIB component: PFY06_20840.
* sn-Glycerol 3-phosphate <=> Glycerone phosphate. sn-Glycerol 3-phosphate + NAD+ <=> Glycerone phosphate + NADH + H+ (R00842, EC 1.1.1.94). Catalysed by glycerol-3-phosphate dehydrogenase (NAD(P)+): PFY06_02405, PFY06_05970.
* sn-Glycerol 3-phosphate <=> Glycerone phosphate. sn-Glycerol 3-phosphate + NADP+ <=> Glycerone phosphate + NADPH + H+ (R00844, EC 1.1.1.94). Catalysed by glycerol-3-phosphate dehydrogenase (NAD(P)+): PFY06_02405, PFY06_05970.
* sn-Glycerol 3-phosphate <=> Glycerol. ATP + Glycerol <=> ADP + sn-Glycerol 3-phosphate (R00847, EC 2.7.1.30). Catalysed by glycerol kinase: glpK (PFY06_20550).
* sn-Glycerol 3-phosphate <=> Glycerone phosphate. sn-Glycerol 3-phosphate + FAD <=> Glycerone phosphate + FADH2 (R00848, EC 1.1.5.3). Catalysed by glycerol-3-phosphate dehydrogenase: glpD (PFY06_20435).
* sn-Glycerol 3-phosphate <=> 1-Acyl-sn-glycerol 3-phosphate. Acyl phosphate + sn-Glycerol 3-phosphate <=> 1-Acyl-sn-glycerol 3-phosphate + Orthophosphate (R12241, EC 2.3.1.275). Catalysed by acyl phosphate:glycerol-3-phosphate acyltransferase: plsY (PFY06_10330).
* 3-(Methylthio)propanoate <=> 1,2-Dihydroxy-5-(methylthio)pent-1-en-3-one. 1,2-Dihydroxy-5-(methylthio)pent-1-en-3-one + Oxygen <=> 3-(Methylthio)propanoate + Formate + CO (R07363, EC 1.13.11.53). Catalysed by 1,2-dihydroxy-3-keto-5-methylthiopentene dioxygenase: PFY06_13740.
* Ethanolamine <=> Acetaldehyde. Ethanolamine <=> Acetaldehyde + Ammonia (R00749, EC 4.3.1.7). Catalysed by ethanolamine ammonia-lyase large subunit: PFY06_07530; ethanolamine ammonia-lyase small subunit: eutC (PFY06_20010).
* CDP-diacylglycerol <=> Phosphatidylglycerophosphate. CDP-diacylglycerol + sn-Glycerol 3-phosphate <=> CMP + Phosphatidylglycerophosphate (R01801, EC 2.7.8.5). Catalysed by CDP-diacylglycerol---glycerol-3-phosphate 3-phosphatidyltransferase: pgsA (PFY06_08790).
* Phosphatidylglycerophosphate <=> Phosphatidylglycerol. Phosphatidylglycerophosphate + H2O <=> Phosphatidylglycerol + Orthophosphate (R02029, EC 3.1.3.27). Catalysed by phosphatidylglycerophosphatase A: PFY06_06920.
* Cardiolipin <=> Phosphatidylglycerol. Phosphatidylglycerol + Phosphatidylethanolamine <=> Cardiolipin + Ethanolamine (R11062, EC 2.7.8.-). Catalysed by cardiolipin synthase C: PFY06_03410.
* D-Glucose 6-phosphate <=> D-Glucose. ATP + D-Glucose <=> ADP + D-Glucose 6-phosphate (R00299, EC 2.7.1.2). Catalysed by glucokinase: glk.
* D-Glucose 6-phosphate <=> D-Fructose 6-phosphate (R00771, EC 5.3.1.9). Catalysed by glucose-6-phosphate isomerase: pgi.
* D-Ornithine <=> 5-Amino-2-oxopentanoic acid. D-Ornithine + 2-Oxo acid <=> 5-Amino-2-oxopentanoic acid + D-Amino acid (R02459, EC 2.6.1.21). Catalysed by D-alanine transaminase: PFY06_09700.
* Glutathione <=> Cys-Gly. Glutathione + H2O <=> Cys-Gly + L-Glutamate (R00494, EC 3.4.19.13). Catalysed by gamma-glutamyltranspeptidase / glutathione hydrolase: PFY06_09430, ggt (PFY06_11260), ggt (PFY06_11620), PFY06_14780, ggt (PFY06_15350), PFY06_17590, ggt (PFY06_20675).
* Cys-Gly <=> Glycine + L-Cysteine. Cys-Gly + H2O <=> L-Cysteine + Glycine (R00899, EC 3.4.11.1, 3.4.11.2). Catalysed by leucyl aminopeptidase: PFY06_03385, PFY06_03390; aminopeptidase N: pepN (PFY06_00595).
* Glutathione <=> (5-L-Glutamyl)-L-amino acid. Glutathione + L-Amino acid <=> Cys-Gly + (5-L-Glutamyl)-L-amino acid (R01262, EC 2.3.2.2). Catalysed by gamma-glutamyltranspeptidase / glutathione hydrolase: PFY06_09430, ggt, PFY06_14780, PFY06_17590.
* Glutathione <=> R-S-Glutathione. RX + Glutathione <=> Halide + R-S-Glutathione (R03522, EC 2.5.1.18). Catalysed by glutathione S-transferase: PFY06_06080, PFY06_06860, PFY06_12230, PFY06_13460, PFY06_14310, PFY06_15760.
* R-S-Glutathione <=> R-S-Cysteinylglycine. R-S-Glutathione + H2O <=> R-S-Cysteinylglycine + L-Glutamate (R03916, EC 2.3.2.2). Catalysed by gamma-glutamyltranspeptidase / glutathione hydrolase: PFY06_09430, ggt, PFY06_14780, PFY06_17590.
* R-S-Cysteinylglycine <=> S-Substituted L-cysteine. R-S-Cysteinylglycine + H2O <=> S-Substituted L-cysteine + Glycine (R04951, EC 3.4.11.1, 3.4.11.2). Catalysed by leucyl aminopeptidase: PFY06_03385, PFY06_03390; aminopeptidase N: pepN.
* Glutathione disulfide <=> Glutathione. 2 Glutathione + NADP+ <=> Glutathione disulfide + NADPH + H+ (R00115, EC 1.8.1.7). Catalysed by glutathione reductase (NADPH): PFY06_03045, gorA (PFY06_08120).
* Glutathione <=> 5-Oxoproline + Cys-Gly. Glutathione <=> Cys-Gly + 5-Oxoproline (R11861, EC 4.3.2.7). Catalysed by glutathione-specific gamma-glutamylcyclotransferase: PFY06_20070.
* Glutathione disulfide <=> Glutathione. Hydrogen peroxide + 2 Glutathione <=> Glutathione disulfide + 2 H2O (R00274, EC 1.11.1.9). Catalysed by glutathione peroxidase: PFY06_04475, PFY06_11610.
* Glutathione disulfide <=> Glutathione. 2 Glutathione + ROOH <=> Glutathione disulfide + H2O + ROH (R12578, EC 1.11.1.27). Catalysed by glutaredoxin/glutathione-dependent peroxiredoxin: PFY06_15475.
* L-Fuculose 1-phosphate <=> Glycerone phosphate. L-Fuculose 1-phosphate <=> Glycerone phosphate + (S)-Lactaldehyde (R02262, EC 4.1.2.17). Catalysed by L-fuculose-phosphate aldolase: PFY06_19305.
* L-Fucose <=> L-Fucono-1,5-lactone. L-Fucose + NAD+ <=> L-Fucono-1,5-lactone + NADH + H+ (R08926, EC 1.1.1.122). Catalysed by D-threo-aldose 1-dehydrogenase: PFY06_11340.
* L-Fucono-1,5-lactone <=> L-Fuconate. L-Fucono-1,5-lactone + H2O <=> L-Fuconate (R10689, EC 3.1.1.120). Catalysed by L-fucono-1,5-lactonase: PFY06_17925.
* (R)-2,3-Dihydroxypropane-1-sulfonate <=> (2R)-3-Sulfolactate. (R)-2,3-Dihydroxypropane-1-sulfonate + 2 NAD+ + H2O <=> (2R)-3-Sulfolactate + 2 NADH + 2 H+ (R09545, EC 1.1.1.308). Catalysed by sulfopropanediol 3-dehydrogenase: hisD (PFY06_14155).
* Nitroalkane <=> Nitrite. Ethylnitronate + Oxygen + Reduced FMN <=> Acetaldehyde + Nitrite + FMN + H2O (R00025, EC 1.13.12.16). Catalysed by nitronate monooxygenase: PFY06_17900, PFY06_19100.
* Peptide <=> L-Proline. Peptide + H2O <=> L-Proline + Peptide (R00135, EC 3.4.11.5). Catalysed by proline iminopeptidase: pip (PFY06_16190), PFY06_20000.
* (R)-Malate <=> Pyruvate. (R)-Malate + NAD+ <=> Pyruvate + CO2 + NADH + H+ (R00215, EC 1.1.1.83). Catalysed by tartrate dehydrogenase/decarboxylase / D-malate dehydrogenase: PFY06_02625, PFY06_13365.
* 4-Hydroxy-2-oxoglutarate <=> Glyoxylate. 4-Hydroxy-2-oxoglutarate <=> Pyruvate + Glyoxylate (R00470, EC 4.1.3.42). Catalysed by 2-dehydro-3-deoxyphosphogluconate aldolase / (4S)-4-hydroxy-2-oxoglutarate aldolase: PFY06_09350, eda.
* L-Asparagine <=> L-Aspartate. L-Asparagine + H2O <=> L-Aspartate + Ammonia (R00485, EC 3.5.1.1). Catalysed by L-asparaginase: PFY06_14045.
* Formamide <=> Ammonia. Formamide + H2O <=> Formate + Ammonia (R00524, EC 3.5.1.49). Catalysed by formamidase: PFY06_12665.
* L-Asparagine <=> L-Aspartate. ATP + L-Aspartate + L-Glutamine + H2O <=> AMP + Diphosphate + L-Asparagine + L-Glutamate (R00578, EC 6.3.5.4). Catalysed by asparagine synthase (glutamine-hydrolysing): asnB (PFY06_03625).
* ITP <=> IMP. ITP + H2O <=> IMP + Diphosphate (R00720, EC 3.6.1.66). Catalysed by XTP/dITP diphosphohydrolase: PFY06_01310; nucleoside triphosphate diphosphatase: mazG.
* ITP <=> IDP. ATP + IDP <=> ADP + ITP (R00722, EC 2.7.4.6). Catalysed by nucleoside-diphosphate kinase: ndk.
* Ethanol <=> Acetaldehyde. Ethanol + NAD+ <=> Acetaldehyde + NADH + H+ (R00754, EC 1.1.1.1). Catalysed by alcohol dehydrogenase: PFY06_08915; S-(hydroxymethyl)glutathione dehydrogenase / alcohol dehydrogenase: PFY06_03555.
* Dolichyl phosphate D-mannose <=> GDP-mannose + Dolichyl phosphate. GDP-mannose + Dolichyl phosphate <=> GDP + Dolichyl phosphate D-mannose (R01009, EC 2.4.1.83). Catalysed by dolichol-phosphate mannosyltransferase: PFY06_09850.
* D-Ribose <=> D-Ribose 5-phosphate. ATP + D-Ribose <=> ADP + D-Ribose 5-phosphate (R01051, EC 2.7.1.15). Catalysed by ribokinase: rbsK (PFY06_19690).
* ADP-ribose <=> D-Ribose 5-phosphate. ADP-ribose + H2O <=> AMP + D-Ribose 5-phosphate (R01054, EC 3.6.1.13, 3.6.1.-). Catalysed by ADP-ribose diphosphatase: PFY06_09835.
* O-Acetyl-L-homoserine <=> L-Homocysteine. O-Acetyl-L-homoserine + Hydrogen sulfide <=> L-Homocysteine + Acetate (R01287, EC 2.5.1.49). Catalysed by O-acetylhomoserine (thiol)-lyase: PFY06_18625.
* Phenyllactate <=> Phenylpyruvate. Phenyllactate + NAD+ <=> Phenylpyruvate + NADH + H+ (R01370, EC 1.1.1.237). Catalysed by hydroxycarboxylate dehydrogenase B: PFY06_16565.
* Phenyllactate <=> Phenylpyruvate. Phenyllactate + NADP+ <=> Phenylpyruvate + NADPH + H+ (R01371, EC 1.1.1.237). Catalysed by hydroxycarboxylate dehydrogenase B: PFY06_16565.
* Acyl-[acyl-carrier protein] <=> trans-2,3-Dehydroacyl-[acyl-carrier protein]. Acyl-[acyl-carrier protein] + NADP+ <=> trans-2,3-Dehydroacyl-[acyl-carrier protein] + NADPH + H+ (R01404, EC 1.3.1.10). Catalysed by enoyl-[acyl-carrier protein] reductase I: fabI.
* D-Xylose <=> D-Xylonolactone. D-Xylose + NAD+ <=> D-Xylonolactone + NADH + H+ (R01429, EC 1.1.1.175). Catalysed by D-xylose 1-dehydrogenase: PFY06_19750.
* D-Xylonate <=> 2-Dehydro-3-deoxy-D-xylonate. D-Xylonate <=> 2-Dehydro-3-deoxy-D-xylonate + H2O (R02429, EC 4.2.1.82). Catalysed by xylonate dehydratase: PFY06_14010.
* Cob(I)alamin <=> Cobamide coenzyme. ATP + Cob(I)alamin <=> Triphosphate + Cobamide coenzyme (R01492, EC 2.5.1.17). Catalysed by cob(I)alamin adenosyltransferase: PFY06_00245; cob(I)alamin adenosyltransferase: cobO.
* Deoxycytidine <=> dCMP. dCMP + H2O <=> Deoxycytidine + Orthophosphate (R01664, EC 3.1.3.5). Catalysed by 5'-nucleotidase / UDP-sugar diphosphatase: PFY06_00900.
* Pyridoxal <=> Pyridoxamine. Pyridoxamine + H2O + Oxygen <=> Pyridoxal + Ammonia + Hydrogen peroxide (R01710, EC 1.4.3.5). Catalysed by pyridoxamine 5'-phosphate oxidase: pdxH.
* Pyridoxal <=> Pyridoxine. Pyridoxine + Oxygen <=> Pyridoxal + Hydrogen peroxide (R01711, EC 1.4.3.5). Catalysed by pyridoxamine 5'-phosphate oxidase: pdxH.
* (R)-S-Lactoylglutathione <=> (R)-Lactate. (R)-S-Lactoylglutathione + H2O <=> Glutathione + (R)-Lactate (R01736, EC 3.1.2.6). Catalysed by hydroxyacylglutathione hydrolase: gloB (PFY06_04110).
* 2-Keto-D-gluconic acid <=> D-Gluconic acid. D-Gluconic acid + FAD <=> 2-Keto-D-gluconic acid + FADH2 (R01741, EC 1.1.99.3). Catalysed by gluconate 2-dehydrogenase alpha chain: PFY06_19625, PFY06_20125; gluconate 2-dehydrogenase gamma chain: PFY06_20120.
* O-Acetyl-L-homoserine <=> L-Homoserine. Acetyl-CoA + L-Homoserine <=> CoA + O-Acetyl-L-homoserine (R01776, EC 2.3.1.31). Catalysed by homoserine O-acetyltransferase/O-succinyltransferase: PFY06_06350, PFY06_15660.
* Quinate <=> 3-Dehydroquinate. Quinate + NAD+ <=> 3-Dehydroquinate + NADH + H+ (R01872, EC 1.1.1.24). Catalysed by quinate/shikimate dehydrogenase (NAD+): PFY06_04880.
* O-Acetyl-L-homoserine <=> L-Homocysteine. O-Acetyl-L-homoserine + Thiosulfate + Thioredoxin + H+ <=> L-Homocysteine + Sulfite + Thioredoxin disulfide + Acetate (R02026). Catalysed by O-acetylhomoserine (thiol)-lyase: PFY06_18625.
* Imidazole-4-acetaldehyde <=> Imidazole-4-acetate. Imidazole-4-acetaldehyde + NAD+ + H2O <=> Imidazole-4-acetate + NADH + H+ (R04065, EC 1.2.1.3). Catalysed by aldehyde dehydrogenase (NAD+): PFY06_06960, PFY06_12025, PFY06_21380.
* (S)-Lactaldehyde <=> Methylglyoxal. (S)-Lactaldehyde + NAD+ <=> Methylglyoxal + NADH + H+ (R10715, EC 1.1.1.6). Catalysed by glycerol dehydrogenase: PFY06_06635.
* Nicotinamide-beta-riboside <=> Nicotinamide D-ribonucleotide. Nicotinamide D-ribonucleotide + H2O <=> Nicotinamide-beta-riboside + Orthophosphate (R02323, EC 3.1.3.5). Catalysed by 5'-nucleotidase / UDP-sugar diphosphatase: PFY06_00900.
* Nicotinamide D-ribonucleotide <=> NAD+. NAD+ + H2O <=> AMP + Nicotinamide D-ribonucleotide (R00103, EC 3.6.1.22, 3.6.1.9). Catalysed by NAD+ diphosphatase: nudC; nucleoside triphosphate diphosphatase: mazG.
* Nicotinamide D-ribonucleotide <=> NAD+. ATP + Nicotinamide D-ribonucleotide <=> Diphosphate + NAD+ (R00137, EC 2.7.7.18). Catalysed by nicotinate-nucleotide adenylyltransferase: PFY06_05445.
* Nicotinamide D-ribonucleotide <=> Nicotinate D-ribonucleotide. Nicotinamide D-ribonucleotide + H2O <=> Nicotinate D-ribonucleotide + Ammonia (R02322, EC 3.5.1.42). Catalysed by nicotinamide-nucleotide amidase: PFY06_06915.
* Deoxyuridine <=> dUMP. dUMP + H2O <=> Deoxyuridine + Orthophosphate (R02102, EC 3.1.3.5). Catalysed by 5'-nucleotidase / UDP-sugar diphosphatase: PFY06_00900.
* (R)-Lactaldehyde <=> Methylglyoxal. (R)-Lactaldehyde + NAD+ <=> Methylglyoxal + NADH + H+ (R02527, EC 1.1.1.79). Catalysed by glyoxylate/hydroxypyruvate reductase: PFY06_13320.
* (R)-S-Lactoylglutathione <=> Methylglyoxal. (R)-S-Lactoylglutathione <=> Glutathione + Methylglyoxal (R02530, EC 4.4.1.5). Catalysed by lactoylglutathione lyase: gloA (PFY06_12385).
* beta-D-Fructose 6-phosphate <=> alpha-D-Glucose 6-phosphate. alpha-D-Glucose 6-phosphate <=> beta-D-Fructose 6-phosphate (R02740, EC 5.3.1.9). Catalysed by glucose-6-phosphate isomerase: pgi.
* 2-Deoxy-D-ribose 5-phosphate <=> D-Glyceraldehyde 3-phosphate. 2-Deoxy-D-ribose 5-phosphate <=> D-Glyceraldehyde 3-phosphate + Acetaldehyde (R01066, EC 4.1.2.4). Catalysed by deoxyribose-phosphate aldolase: deoC (PFY06_19720).
* 2-Deoxy-D-ribose 5-phosphate <=> Deoxyribose. 2-Deoxy-D-ribose 5-phosphate + ADP <=> Deoxyribose + ATP (R02750, EC 2.7.1.15, 2.7.1.229). Catalysed by ribokinase: rbsK.
* 3-Oxoacyl-[acyl-carrier protein] <=> (3R)-3-Hydroxyacyl-[acyl-carrier protein]. (3R)-3-Hydroxyacyl-[acyl-carrier protein] + NADP+ <=> 3-Oxoacyl-[acyl-carrier protein] + NADPH + H+ (R02767, EC 1.1.1.100). Catalysed by 3-oxoacyl-[acyl-carrier protein] reductase: fabG, PFY06_07180, PFY06_11175, PFY06_11360, PFY06_13565, PFY06_20295.
* (3R)-3-Hydroxyacyl-[acyl-carrier protein] <=> trans-2,3-Dehydroacyl-[acyl-carrier protein]. (3R)-3-Hydroxyacyl-[acyl-carrier protein] <=> trans-2,3-Dehydroacyl-[acyl-carrier protein] + H2O (R10208, EC 4.2.1.59). Catalysed by 3-hydroxyacyl-[acyl-carrier-protein] dehydratase: fabZ.
* UDP-N-acetylmuramoyl-L-alanine <=> UDP-N-acetylmuramoyl-L-alanyl-D-glutamate. ATP + UDP-N-acetylmuramoyl-L-alanine + D-Glutamate <=> ADP + Orthophosphate + UDP-N-acetylmuramoyl-L-alanyl-D-glutamate (R02783, EC 6.3.2.9). Catalysed by UDP-N-acetylmuramoylalanine--D-glutamate ligase: murD (PFY06_06525).
* UDP-N-acetylmuramoyl-L-alanyl-gamma-D-glutamyl-L-lysine <=> UDPMurNAc(oyl-L-Ala-D-gamma-Glu-L-Lys-D-Ala-D-Ala). ATP + UDP-N-acetylmuramoyl-L-alanyl-gamma-D-glutamyl-L-lysine + D-Alanyl-D-alanine <=> ADP + Orthophosphate + UDPMurNAc(oyl-L-Ala-D-gamma-Glu-L-Lys-D-Ala-D-Ala) (R04573, EC 6.3.2.10). Catalysed by UDP-N-acetylmuramoyl-tripeptide--D-alanyl-D-alanine ligase: murF.
* UDPMurNAc(oyl-L-Ala-D-gamma-Glu-L-Lys-D-Ala-D-Ala) <=> MurAc(oyl-L-Ala-D-gamma-Glu-L-Lys-D-Ala-D-Ala)-diphospho-undecaprenol. UDPMurNAc(oyl-L-Ala-D-gamma-Glu-L-Lys-D-Ala-D-Ala) + di-trans,poly-cis-Undecaprenyl phosphate <=> UMP + MurAc(oyl-L-Ala-D-gamma-Glu-L-Lys-D-Ala-D-Ala)-diphospho-undecaprenol (R05629, EC 2.7.8.13). Catalysed by phospho-N-acetylmuramoyl-pentapeptide-transferase: mraY.
* MurAc(oyl-L-Ala-D-gamma-Glu-L-Lys-D-Ala-D-Ala)-diphospho-undecaprenol <=> Undecaprenyl-diphospho-N-acetylmuramoyl-(N-acetylglucosamine)-L-alanyl-gamma-D-glutamyl-L-lysyl-D-alanyl-D-alanine. MurAc(oyl-L-Ala-D-gamma-Glu-L-Lys-D-Ala-D-Ala)-diphospho-undecaprenol + UDP-N-acetyl-alpha-D-glucosamine <=> Undecaprenyl-diphospho-N-acetylmuramoyl-(N-acetylglucosamine)-L-alanyl-gamma-D-glutamyl-L-lysyl-D-alanyl-D-alanine + UDP (R05662, EC 2.4.1.227). Catalysed by UDP-N-acetylglucosamine--N-acetylmuramyl-(pentapeptide) pyrophosphoryl-undecaprenol N-acetylglucosamine transferase: murG.
* XTP <=> Xanthosine 5'-phosphate. XTP + H2O <=> Xanthosine 5'-phosphate + Diphosphate (R02720, EC 3.6.1.66). Catalysed by XTP/dITP diphosphohydrolase: PFY06_01310.
* Pantetheine <=> Pantetheine 4'-phosphate. ATP + Pantetheine <=> ADP + Pantetheine 4'-phosphate (R02971, EC 2.7.1.33). Catalysed by type I pantothenate kinase: coaA; type III pantothenate kinase: PFY06_12510.
* 3-Mercaptolactate <=> Mercaptopyruvate. 3-Mercaptolactate + NAD+ <=> Mercaptopyruvate + NADH + H+ (R03104, EC 1.1.1.27). Catalysed by L-lactate dehydrogenase: PFY06_00270.
* UDP-N-acetylmuramoyl-L-alanine <=> UDP-N-acetylmuramate. ATP + UDP-N-acetylmuramate + L-Alanine <=> ADP + Orthophosphate + UDP-N-acetylmuramoyl-L-alanine (R03193, EC 6.3.2.8). Catalysed by UDP-N-acetylmuramate--alanine ligase: murC (PFY06_06510).
* 4-Trimethylammoniobutanal <=> 4-Trimethylammoniobutanoate. 4-Trimethylammoniobutanal + NAD+ + H2O <=> 4-Trimethylammoniobutanoate + NADH + H+ (R03283, EC 1.2.1.3). Catalysed by aldehyde dehydrogenase (NAD+): PFY06_06960, PFY06_12025, PFY06_21380.
* 2-Carboxy-2,5-dihydro-5-oxofuran-2-acetate <=> 3-Carboxy-cis,cis-muconate (R03307, EC 5.5.1.2). Catalysed by 3-carboxy-cis,cis-muconate cycloisomerase: pcaB (PFY06_12700).
* 3-Carboxy-cis,cis-muconate <=> 3,4-Dihydroxybenzoate. 3,4-Dihydroxybenzoate + Oxygen <=> 3-Carboxy-cis,cis-muconate (R01631, EC 1.13.11.3). Catalysed by protocatechuate 3,4-dioxygenase, alpha subunit: pcaG (PFY06_04930); protocatechuate 3,4-dioxygenase, beta subunit: pcaH (PFY06_04925).
* (R)-3-(4-Hydroxyphenyl)lactate <=> 3-(4-Hydroxyphenyl)pyruvate. (R)-3-(4-Hydroxyphenyl)lactate + NAD+ <=> 3-(4-Hydroxyphenyl)pyruvate + NADH + H+ (R03337, EC 1.1.1.237). Catalysed by hydroxycarboxylate dehydrogenase B: PFY06_16565.
* (R)-3-(4-Hydroxyphenyl)lactate <=> 3-(4-Hydroxyphenyl)pyruvate. (R)-3-(4-Hydroxyphenyl)lactate + NADP+ <=> 3-(4-Hydroxyphenyl)pyruvate + NADPH + H+ (R03339, EC 1.1.1.237). Catalysed by hydroxycarboxylate dehydrogenase B: PFY06_16565.
* 2-Carboxy-2,5-dihydro-5-oxofuran-2-acetate <=> 2-Oxo-2,3-dihydrofuran-5-acetate. 2-Carboxy-2,5-dihydro-5-oxofuran-2-acetate <=> 2-Oxo-2,3-dihydrofuran-5-acetate + CO2 (R03470, EC 4.1.1.44). Catalysed by 4-carboxymuconolactone decarboxylase: PFY06_19395, PFY06_19410; 3-oxoadipate enol-lactonase / 4-carboxymuconolactone decarboxylase: pcaC.
* 2',3'-Cyclic AMP <=> 3'-AMP. 2',3'-Cyclic AMP + H2O <=> 3'-AMP (R03537, EC 3.1.4.16). Catalysed by 2',3'-cyclic-nucleotide 2'-phosphodiesterase: PFY06_11790.
* 2',3'-Cyclic UMP <=> 3'-UMP. 2',3'-Cyclic UMP + H2O <=> 3'-UMP (R03538, EC 3.1.4.16). Catalysed by 2',3'-cyclic-nucleotide 2'-phosphodiesterase: PFY06_11790.
* Carbamate <=> Carbamoyl phosphate. ATP + Carbamate <=> ADP + Carbamoyl phosphate (R01395, EC 6.3.5.5). Catalysed by carbamoyl-phosphate synthase large subunit: carB; carbamoyl-phosphate synthase small subunit: carA.
* D-Allose 6-phosphate <=> D-Allulose 6-phosphate (R09030, EC 5.3.1.6). Catalysed by ribose 5-phosphate isomerase B: rpiB.
* L-Selenocysteine <=> L-Alanine + Hydrogen selenide. L-Selenocysteine + Reduced acceptor <=> Hydrogen selenide + L-Alanine + Acceptor (R03599, EC 4.4.1.16). Catalysed by cysteine desulfurase / selenocysteine lyase: PFY06_15445.
* Phylloquinone <=> Phylloquinol. Phylloquinone + NADH + H+ <=> Phylloquinol + NAD+ (R03816, EC 1.6.5.2). Catalysed by NAD(P)H dehydrogenase (quinone): wrbA.
* Glutaminyl-tRNA <=> L-Glutamyl-tRNA(Gln). Glutaminyl-tRNA + L-Glutamate + Orthophosphate + ADP <=> L-Glutamyl-tRNA(Gln) + L-Glutamine + ATP + H2O (R03905, EC 6.3.5.7). Catalysed by aspartyl-tRNA(Asn)/glutamyl-tRNA(Gln) amidotransferase subunit A: PFY06_01805, gatA (PFY06_10300), PFY06_12135, PFY06_19310; aspartyl-tRNA(Asn)/glutamyl-tRNA(Gln) amidotransferase subunit B: gatB (PFY06_10295); aspartyl-tRNA(Asn)/glutamyl-tRNA(Gln) amidotransferase subunit C: gatC (PFY06_10305).
* 2',3'-Cyclic CMP <=> 3'-CMP. 2',3'-Cyclic CMP + H2O <=> 3'-CMP (R03929, EC 3.1.4.16). Catalysed by 2',3'-cyclic-nucleotide 2'-phosphodiesterase: PFY06_11790.
* 2-Hydroxyglutarate <=> 2-Hydroxyglutaryl-CoA. Acetyl-CoA + 2-Hydroxyglutarate <=> Acetate + 2-Hydroxyglutaryl-CoA (R04000, EC 2.8.3.12). Catalysed by glutaconate CoA-transferase, subunit A: PFY06_06025; glutaconate CoA-transferase, subunit B: PFY06_06030.
* 3-Hydroxyisovaleryl-CoA <=> 3-Methylcrotonyl-CoA. 3-Hydroxyisovaleryl-CoA <=> 3-Methylcrotonyl-CoA + H2O (R04137, EC 4.2.1.17). Catalysed by enoyl-CoA hydratase: PFY06_17375.
* 2-Aminoethylphosphonate <=> Phosphonoacetaldehyde. 2-Aminoethylphosphonate + Pyruvate <=> Phosphonoacetaldehyde + L-Alanine (R04152, EC 2.6.1.37). Catalysed by 2-aminoethylphosphonate-pyruvate transaminase: PFY06_00230.
* (2S,3S)-3-Hydroxy-2-methylbutanoyl-CoA <=> 2-Methylbut-2-enoyl-CoA. (2S,3S)-3-Hydroxy-2-methylbutanoyl-CoA <=> 2-Methylbut-2-enoyl-CoA + H2O (R04204, EC 4.2.1.17). Catalysed by enoyl-CoA hydratase: PFY06_17375.
* 2-Methylbut-2-enoyl-CoA <=> (S)-2-Methylbutanoyl-CoA. (S)-2-Methylbutanoyl-CoA + Acceptor <=> 2-Methylbut-2-enoyl-CoA + Reduced acceptor (R03172, EC 1.3.8.7). Catalysed by acyl-CoA dehydrogenase: PFY06_10010, PFY06_10040, PFY06_11980, PFY06_16455, PFY06_16465.
* 5-Hydroxyindoleacetaldehyde <=> 5-Hydroxyindoleacetate. 5-Hydroxyindoleacetaldehyde + NAD+ + H2O <=> 5-Hydroxyindoleacetate + H+ + NADH (R04903, EC 1.2.1.3). Catalysed by aldehyde dehydrogenase (NAD+): PFY06_06960, PFY06_12025, PFY06_21380.
* L-Selenocystathionine <=> Selenohomocysteine. L-Selenocystathionine + H2O <=> Selenohomocysteine + Ammonia + Pyruvate (R04941, EC 4.4.1.13). Catalysed by cysteine-S-conjugate beta-lyase: metC, PFY06_16650.
* Selenohomocysteine <=> L-Selenomethionine. Selenohomocysteine + 5-Methyltetrahydropteroyltri-L-glutamate <=> L-Selenomethionine + Tetrahydropteroyltri-L-glutamate (R09365, EC 2.1.1.13, 2.1.1.14). Catalysed by 5-methyltetrahydrofolate--homocysteine methyltransferase: metH; 5-methyltetrahydropteroyltriglutamate--homocysteine methyltransferase: PFY06_21620.
* L-Selenomethionine <=> Selenomethionyl-tRNA(Met). ATP + L-Selenomethionine + tRNA(Met) <=> AMP + Diphosphate + Selenomethionyl-tRNA(Met) (R04773, EC 6.1.1.10). Catalysed by methionyl-tRNA synthetase: metG (PFY06_09740).
* 2',3'-Cyclic GMP <=> Guanosine 3'-phosphate. 2',3'-Cyclic GMP + H2O <=> Guanosine 3'-phosphate (R05135, EC 3.1.4.16). Catalysed by 2',3'-cyclic-nucleotide 2'-phosphodiesterase: PFY06_11790.
* trans-3-Chloroacrylic acid <=> trans-3-Chloroallyl aldehyde. trans-3-Chloroallyl aldehyde + H2O <=> trans-3-Chloroacrylic acid + 2 H+ (R05237, EC 1.2.1.3). Catalysed by aldehyde dehydrogenase (NAD+): PFY06_06960, PFY06_12025, PFY06_21380.
* trans-3-Chloroallyl aldehyde <=> trans-3-Chloro-2-propene-1-ol. trans-3-Chloro-2-propene-1-ol + NAD+ <=> trans-3-Chloroallyl aldehyde + NADH + H+ (R05233, EC 1.1.1.1). Catalysed by alcohol dehydrogenase: PFY06_08915; S-(hydroxymethyl)glutathione dehydrogenase / alcohol dehydrogenase: PFY06_03555.
* cis-3-Chloroacrylic acid <=> cis-3-Chloroallyl aldehyde. cis-3-Chloroallyl aldehyde + H2O <=> cis-3-Chloroacrylic acid + 2 H+ (R05238, EC 1.2.1.3). Catalysed by aldehyde dehydrogenase (NAD+): PFY06_06960, PFY06_12025, PFY06_21380.
* cis-3-Chloroallyl aldehyde <=> cis-3-Chloro-2-propene-1-ol. cis-3-Chloro-2-propene-1-ol + NAD+ <=> cis-3-Chloroallyl aldehyde + NADH + H+ (R05234, EC 1.1.1.1). Catalysed by alcohol dehydrogenase: PFY06_08915; S-(hydroxymethyl)glutathione dehydrogenase / alcohol dehydrogenase: PFY06_03555.
* Chloroacetic acid <=> Chloroacetaldehyde. Chloroacetaldehyde + NAD+ + H2O <=> Chloroacetic acid + NADH + H+ (R05286, EC 1.2.1.3). Catalysed by aldehyde dehydrogenase (NAD+): PFY06_06960, PFY06_12025, PFY06_21380.
* Chloroacetic acid <=> Glycolate. Chloroacetic acid + H2O <=> Glycolate + Hydrochloric acid (R05287, EC 3.8.1.2, 3.8.1.3). Catalysed by 2-haloacid dehalogenase: PFY06_00225, PFY06_00600; haloacetate dehalogenase: PFY06_06255.
* cis-2-Chloro-4-carboxymethylenebut-2-en-1,4-olide <=> 2-Chloromaleylacetate. cis-2-Chloro-4-carboxymethylenebut-2-en-1,4-olide + H2O <=> 2-Chloromaleylacetate (R05511, EC 3.1.1.45). Catalysed by carboxymethylenebutenolidase: PFY06_04835, PFY06_06060.
* 4-Chlorocatechol <=> 5-Chloro-2-hydroxymuconic semialdehyde. 4-Chlorocatechol + Oxygen <=> 5-Chloro-2-hydroxymuconic semialdehyde (R05406, EC 1.13.11.2). Catalysed by catechol 2,3-dioxygenase: PFY06_01490.
* Cobalt-precorrin 3 <=> Cobalt-precorrin 4. Cobalt-precorrin 3 + S-Adenosyl-L-methionine <=> Cobalt-precorrin 4 + S-Adenosyl-L-homocysteine (R05809, EC 2.1.1.131). Catalysed by precorrin-3B C17-methyltransferase / cobalt-factor III methyltransferase: cobJ.
* D-Sorbitol <=> Sorbitol 6-phosphate. Protein N(pi)-phospho-L-histidine + D-Sorbitol <=> Protein histidine + Sorbitol 6-phosphate (R05820, EC 2.7.1.198). Catalysed by glucitol/sorbitol PTS system EIIA component: PFY06_20785; glucitol/sorbitol PTS system EIIB component: PFY06_20790; glucitol/sorbitol PTS system EIIC component: PFY06_20795.
* L-Allothreonine <=> Glycine. L-Allothreonine <=> Glycine + Acetaldehyde (R06171, EC 4.1.2.48). Catalysed by threonine aldolase: PFY06_01350, PFY06_09135.
* (R,R)-Tartaric acid <=> 2-Hydroxy-3-oxosuccinate. (R,R)-Tartaric acid + NAD+ <=> 2-Hydroxy-3-oxosuccinate + NADH + H+ (R06180, EC 1.1.1.93). Catalysed by tartrate dehydrogenase/decarboxylase / D-malate dehydrogenase: PFY06_02625, PFY06_13365.
* (R)-Lipoate <=> Lipoyl-AMP. ATP + (R)-Lipoate <=> Diphosphate + Lipoyl-AMP (R07770, EC 6.3.1.20). Catalysed by lipoate---protein ligase: PFY06_20665.
* 4-Fluorocatechol <=> 3-Fluoro-cis,cis-muconate. 4-Fluorocatechol + Oxygen <=> 3-Fluoro-cis,cis-muconate (R08115, EC 1.13.11.1). Catalysed by catechol 1,2-dioxygenase: PFY06_21660.
* 3-Fluoro-cis,cis-muconate <=> 4-Fluoromuconolactone (R08116, EC 5.5.1.1). Catalysed by muconate cycloisomerase: PFY06_11140.
* 4-Fluoromuconolactone <=> 2-Maleylacetate. 4-Fluoromuconolactone + H2O <=> 2-Maleylacetate + Hydrofluoric acid (R08121, EC 3.1.1.45). Catalysed by carboxymethylenebutenolidase: PFY06_04835, PFY06_06060.
* Biotin sulfoxide <=> Biotin. Biotin sulfoxide + NADPH + H+ <=> Biotin + NADP+ + H2O (R10127, EC 1.-.-.-). Catalysed by biotin/methionine sulfoxide reductase: PFY06_08975, PFY06_17625.
* 2-Dehydro-3-deoxy-L-fuconate <=> 2,4-Diketo-3-deoxy-L-fuconate. 2-Dehydro-3-deoxy-L-fuconate + NAD+ <=> 2,4-Diketo-3-deoxy-L-fuconate + NADH + H+ (R10690, EC 1.1.1.434). Catalysed by 2-dehydro-3-deoxy-L-fuconate 4-dehydrogenase: PFY06_14005.
* Propane-1,2-diol <=> Hydroxyacetone. Propane-1,2-diol + NAD+ <=> Hydroxyacetone + NADH + H+ (R10717, EC 1.1.1.6). Catalysed by glycerol dehydrogenase: PFY06_06635.
* L-Allothreonine <=> L-2-Amino-3-oxobutanoic acid. L-Allothreonine + NADP+ <=> L-2-Amino-3-oxobutanoic acid + NADPH + H+ (R10851, EC 1.1.1.381). Catalysed by 3-hydroxy acid dehydrogenase / malonic semialdehyde reductase: PFY06_03945.
* (S)-2-Aminobutanoate <=> 2-Oxobutanoate. (S)-2-Aminobutanoate + 2-Oxoglutarate <=> 2-Oxobutanoate + L-Glutamate (R10991, EC 2.6.1.42). Catalysed by branched-chain amino acid aminotransferase: PFY06_00210, PFY06_08710.
* (S)-2-Aminobutanoate <=> gamma-L-Glutamyl-L-2-aminobutyrate. ATP + L-Glutamate + (S)-2-Aminobutanoate <=> ADP + Orthophosphate + gamma-L-Glutamyl-L-2-aminobutyrate (R10993, EC 6.3.2.2). Catalysed by glutamate---cysteine ligase: PFY06_02255.
* gamma-L-Glutamyl-L-2-aminobutyrate <=> Ophthalmate. ATP + gamma-L-Glutamyl-L-2-aminobutyrate + Glycine <=> ADP + Orthophosphate + Ophthalmate (R10994, EC 6.3.2.3). Catalysed by glutathione synthase: gshB.
* (R)-Lipoate <=> Enzyme N6-(lipoyl)lysine. ATP + (R)-Lipoate + [Lipoyl-carrier protein]-L-lysine <=> Protein N6-(lipoyl)lysine + AMP + Diphosphate (R11143, EC 6.3.1.20). Catalysed by lipoate---protein ligase: PFY06_20665.
* H. pylori KDO2-lipid IVA <=> Stearoyl-KDO2-lipid IVA. Octadecanoyl-[acyl-carrier protein] + H. pylori KDO2-lipid IVA <=> Stearoyl-KDO2-lipid IVA + Acyl-carrier protein (R12193, EC 2.3.1.-). Catalysed by Kdo2-lipid IVA lauroyltransferase/acyltransferase: PFY06_05410.
* Acyl-[acyl-carrier protein] <=> Acyl phosphate. Acyl-[acyl-carrier protein] + Orthophosphate <=> Acyl phosphate + Acyl-carrier protein (R12240, EC 2.3.1.274). Catalysed by phosphate acyltransferase: plsX (PFY06_09245).
* (R)-Lipoate <=> Lipoylprotein. ATP + (R)-Lipoate + Glycine cleavage system H <=> Lipoylprotein + AMP + Diphosphate (R12433, EC 6.3.1.20). Catalysed by lipoate---protein ligase: PFY06_20665.
* Dihydrolipoate <=> Dihydrolipoyl-AMP. ATP + Dihydrolipoate <=> Dihydrolipoyl-AMP + Diphosphate (R12434). Catalysed by lipoate---protein ligase: PFY06_20665.
* Acyl-[acyl-carrier protein] + Malonyl-[acyl-carrier protein] <=> 3-Oxoacyl-[acyl-carrier protein] + CO2 + Acyl-carrier protein (R02768, EC 2.3.1.179). Catalysed by 3-oxoacyl-[acyl-carrier-protein] synthase II: fabF.

Other genes on the map:
* ccoN (PFY06_04550): cytochrome-c oxidase, cbb3-type subunit I [K00404; EC 7.1.1.9]
* ccoO (PFY06_04555): cytochrome-c oxidase, cbb3-type subunit II [K00405]
* ccoP (PFY06_04565): cytochrome-c oxidase, cbb3-type subunit III [K00406]
* petA (PFY06_15625): ubiquinol-cytochrome c reductase iron-sulfur subunit [K00411; EC 7.1.1.8]
* PFY06_15620: cytochrome b/b6 [K00412]
* PFY06_15615: cytochrome c1 [K00413]
* cydX (PFY06_19905): cytochrome bd-I oxidase subunit CydX [K00424; EC 7.1.1.7]
* PFY06_14620: F0F1 ATP synthase subunit A [K02108]
* PFY06_14605: F0F1 ATP synthase subunit B [K02109]
* atpA (PFY06_05310): F0F1 ATP synthase subunit alpha [K02111; EC 7.1.2.2, 7.2.2.1]
* atpD (PFY06_05320): F0F1 ATP synthase subunit beta [K02112; EC 7.1.2.2, 7.2.2.1]
* PFY06_05305: F0F1 ATP synthase subunit delta [K02113]
* PFY06_05315: F0F1 ATP synthase subunit gamma [K02115]
* PFY06_14615: ATP synthase subunit C family protein [K02128]
* PFY06_13625: cytochrome c oxidase assembly protein [K02258]
* ctaD (PFY06_13640): cytochrome c oxidase subunit I [K02274; EC 7.1.1.9]
* coxB (PFY06_13645): cytochrome c oxidase subunit II [K02275; EC 7.1.1.9]
* PFY06_13620: cytochrome c oxidase subunit 3 [K02276; EC 7.1.1.9]
* cyoC (PFY06_17945): cytochrome o ubiquinol oxidase subunit III [K02299]
* cyoD (PFY06_17940): cytochrome o ubiquinol oxidase subunit IV [K02300]
* PFY06_17920: ribose ABC transporter [K02431; EC 5.1.3.29]
* PFY06_06545: penicillin-binding protein 2 [K03587; EC 3.4.16.4]
* mtgA (PFY06_15785): monofunctional biosynthetic peptidoglycan transglycosylase [K03814; EC 2.4.99.28]
* PFY06_07575: FAD-dependent oxidoreductase [K03885; EC 1.6.5.9]
